AGORA 1.03 Lysinibacillus fusiformis ZB2: Glycerophospholipid metabolism (part 1 of 2)
Organism: Lysinibacillus fusiformis ZB2
177 reactions and 24 genes.

1. 14-methyl-hexa-decanoyl-ACP[acyl-carrier-protein] transferase
   14-methyl-hexa-decanoyl-ACP + CoA <-> acyl carrier protein + fa12coa,Anteiso-C17:0 CoA Anteisoheptadecanoyl-CoA  (cytosol)
   Genes: g.25748.CDS.1700

2. 2-methylbutanoyl-CoA[acyl-carrier-protein] transferase
   2-methylbutanoyl-CoA(4-) + acyl carrier protein <-> 2-methylbutanoyl-ACP,2-methylbutyryl-ACP + CoA  (cytosol)
   Genes: g.25748.CDS.1700

3. 12-methyl-tetra-decanoyl-ACP[acyl-carrier-protein] transferase
   12-methyl-tetra-decanoyl-ACP + CoA <-> acyl carrier protein + fa4coa,Anteiso-C15:0 CoA Anteisopentadecanoyl-CoA  (cytosol)
   Genes: g.25748.CDS.1700

4. 2-methylpropionyl-CoA[acyl-carrier-protein] transferase
   acyl carrier protein + isobutyryl-CoA(4-) <-> 2-methylpropionyl-ACP,isobutyryl-ACP + CoA  (cytosol)
   Genes: g.25748.CDS.1700

5. 14-methyl-pentadecanoyl-ACP[acyl-carrier-protein] transferase
   14-methyl-pentadecanoyl-ACP + CoA <-> acyl carrier protein + fa6coa,Iso-C16:0 CoA Isohexadecanoyl-CoA  (cytosol)
   Genes: g.25748.CDS.1700

6. 15-methyl-hexa-decanoyl-ACP[acyl-carrier-protein] transferase
   15-methyl-hexa-decanoyl-ACP + CoA <-> acyl carrier protein + fa11coa, Iso-C17:0 CoA Isoheptadecanoyl-CoA  (cytosol)
   Genes: g.25748.CDS.1700

7. 13-methyl-tetra-decanoyl-ACP[acyl-carrier-protein] transferase
   13-methyl-tetra-decanoyl-ACP + CoA <-> acyl carrier protein + fa3coa,Iso-C15:0 CoA Isopentadecanoyl-CoA  (cytosol)
   Genes: g.25748.CDS.1700

8. 12-methyl-tridecanoyl-ACP[acyl-carrier-protein] transferase
   12-methyl-tridecanoyl-ACP + CoA <-> acyl carrier protein + fa1coa,Iso-C14:0 CoA Isotetradecanoyl-CoA  (cytosol)
   Genes: g.25748.CDS.1700

9. 3-methylbutanoyl-CoA[acyl-carrier-protein] transferase
   acyl carrier protein + Isovaleryl-CoA <-> 3-methylbutanoyl-ACP,isovaleryl-ACP + CoA  (cytosol)
   Genes: g.25748.CDS.1700

10. hexadecanoyl-ACP[acyl-carrier-protein] transferase
   CoA + Palmitoyl-ACP (n-C16:0ACP) <-> acyl carrier protein + Palmitoyl-CoA (n-C16:0CoA)  (cytosol)
   Genes: g.25748.CDS.1700

11. stearyl-ACP[acyl-carrier-protein] transferase
   CoA + Octadecanoyl-ACP (n-C18:0ACP) <-> acyl carrier protein + Stearoyl-CoA (n-C18:0CoA)  (cytosol)
   Genes: g.25748.CDS.1700

12. tetradecanoyl-ACP[acyl-carrier-protein] transferase
   CoA + Myristoyl-ACP (n-C14:0ACP) <-> acyl carrier protein + Tetradecanoyl-CoA (n-C14:0CoA)  (cytosol)
   Genes: g.25748.CDS.1700

13. myristoyl-1-acylglycerol-3-phosphate O-acyltransferase
   1-tetradecanoyl-sn-glycerol 3-phosphate + Tetradecanoyl-CoA (n-C14:0CoA) -> CoA + 1,2-ditetradecanoyl-sn-glycerol 3-phosphate  (cytosol)
   Genes: g.25748.CDS.703

14. CDP-diacylglycerol synthetase (n-C14:0), EC 2.7.7.41
   CTP + H+ + 1,2-ditetradecanoyl-sn-glycerol 3-phosphate -> CDP-1,2-ditetradecanoylglycerol + Diphosphate  (cytosol)
   Genes: g.25748.CDS.1451

15. Phosphatidylglycerol synthase (n-C14:0)
   CDP-1,2-ditetradecanoylglycerol + Glycerol 3-phosphate -> CMP + H+ + Phosphatidylglycerophosphate (ditetradecanoyl, n-C14:0)  (cytosol)
   Genes: g.25748.CDS.1494

16. Phosphatidylserine syntase (n-C14:0)
   CDP-1,2-ditetradecanoylglycerol + L-serine -> CMP + H+ + phosphatidylserine (ditetradecanoyl, n-C14:0)  (cytosol)
   Genes: g.25748.CDS.3902

17. Phosphatidylserine decarboxylase (n-C14:0)
   H+ + phosphatidylserine (ditetradecanoyl, n-C14:0) -> CO2 + phosphatidylethanolamine (ditetradecanoyl, n-C14:0)  (cytosol)
   Genes: g.25748.CDS.3923

18. stearoyl-1-acylglycerol-3-phosphate O-acyltransferase
   1-octadecanoyl-sn-glycerol 3-phosphate + Stearoyl-CoA (n-C18:0CoA) -> CoA + 1,2-dioctadecanoyl-sn-glycerol 3-phosphate  (cytosol)
   Genes: g.25748.CDS.703

19. CDP-diacylglycerol synthetase (n-C18:0), EC 2.7.7.41
   CTP + H+ + 1,2-dioctadecanoyl-sn-glycerol 3-phosphate -> CDP-1,2-dioctadecanoylglycerol + Diphosphate  (cytosol)
   Genes: g.25748.CDS.1451

20. Phosphatidylglycerol synthase (n-C18:0), EC 2.7.8.5
   CDP-1,2-dioctadecanoylglycerol + Glycerol 3-phosphate -> CMP + H+ + Phosphatidylglycerophosphate (dioctadecanoyl, n-C18:0)  (cytosol)
   Genes: g.25748.CDS.1494

21. phosphatidylglycerol phosphate phosphatase (n-C18:0), EC 3.1.3.27
   H2O + Phosphatidylglycerophosphate (dioctadecanoyl, n-C18:0) -> Phosphatidylglycerol (dioctadecanoyl, n-C18:0) + phosphate  (cytosol)
   Genes: unknown gene

22. stearoyl-cardiolipin synthase
   2 Phosphatidylglycerol (dioctadecanoyl, n-C18:0) <-> cardiolipin (tetraoctadecanoyl, n-C18:0) + Glycerol  (cytosol)
   Genes: g.25748.CDS.605

23. myristoyl-cardiolipin synthase
   2 Phosphatidylglycerol (ditetradecanoyl, n-C14:0) <-> cardiolipin (tetratetradecanoyl, n-C14:0) + Glycerol  (cytosol)
   Genes: g.25748.CDS.605

24. palmitoyl-cardiolipin synthase
   2 Phosphatidylglycerol (dihexadecanoyl, n-C16:0) <-> cardiolipin (tetrahexadecanoyl, n-C16:0) + Glycerol  (cytosol)
   Genes: g.25748.CDS.605

25. anteisopentadecanoyl-cardiolipin synthase
   2 Phosphatidylglycerol (12-methyl-tetradecanoyl, anteiso-C15) <-> cardiolipin (12-methyl-tetradecanoyl, anteiso-C15) + Glycerol  (cytosol)
   Genes: g.25748.CDS.605

26. anteisoheptadecanoyl-cardiolipin synthase
   2 Phosphatidylglycerol (14-methyl-hexadecanoyl, anteiso-C17) <-> cardiolipin (14-methyl-hexadecanoyl, anteiso-C17) + Glycerol  (cytosol)
   Genes: g.25748.CDS.605

27. isotetradecanoyl-cardiolipin synthase
   2 Phosphatidylglycerol (12-methyltridecanoyl, iso-C14) <-> cardiolipin (12-methyl-tridecanoyl, iso-C14) + Glycerol  (cytosol)
   Genes: g.25748.CDS.605

28. isopentadecanoyl-cardiolipin synthase
   2 Phosphatidylglycerol (13-methyltetradecanoyl, iso-C15) <-> cardiolipin (13-methyl-tetradecanoyl, iso-C15) + Glycerol  (cytosol)
   Genes: g.25748.CDS.605

29. isohexadecanoyl-cardiolipin synthase
   2 Phosphatidylglycerol (14-methylpentadecanoyl, iso-C16) <-> cardiolipin (14-methyl-pentadecanoyl, iso-C16) + Glycerol  (cytosol)
   Genes: g.25748.CDS.605

30. isoheptadecanoyl-cardiolipin synthase
   2 Phosphatidylglycerol (15-methyl-hexadecanoyl, iso-C17) <-> cardiolipin (15-methyl-hexadecanoyl, iso-C17) + Glycerol  (cytosol)
   Genes: g.25748.CDS.605

31. Glycerol Kinase, EC 2.7.1.30
   ATP + Glycerol -> ADP + Glycerol 3-phosphate + H+  (cytosol)
   Genes: g.25748.CDS.1376

32. glycerol-3-phosphate acyltransferase (C12:0), EC 2.3.1.15
   Dodecanoyl-ACP (n-C12:0ACP) + Glycerol 3-phosphate -> 1-acyl-sn-glycerol 3-phosphate(2-) + acyl carrier protein  (cytosol)
   Genes: (g.25748.CDS.1988 or g.25748.CDS.2765) and (g.25748.CDS.1476 or g.25748.CDS.1544)

33. 1-tetradecanoyl-sn-glycerol 3-phosphate O-acyltransferase (n-C12:0), EC 2.3.1.51
   1-acyl-sn-glycerol 3-phosphate(2-) + Dodecanoyl-ACP (n-C12:0ACP) -> acyl carrier protein + 1,2-didodecanoyl-sn-glycerol 3-phosphate  (cytosol)
   Genes: g.25748.CDS.703

34. CDP-diacylglycerol synthetase (n-C12:0), EC 2.7.7.41
   CTP + H+ + 1,2-didodecanoyl-sn-glycerol 3-phosphate -> CDP-1,2-didodecanoylglycerol + Diphosphate  (cytosol)
   Genes: g.25748.CDS.1451

35. Phosphatidylglycerol synthase (n-C12:0), EC 2.7.8.5
   CDP-1,2-didodecanoylglycerol + Glycerol 3-phosphate -> CMP + H+ + Phosphatidylglycerophosphate (didodecanoyl, n-C12:0)  (cytosol)
   Genes: g.25748.CDS.1494

36. Phosphatidylserine syntase (n-C12:0), EC 2.7.8.8
   CDP-1,2-didodecanoylglycerol + L-serine -> CMP + H+ + phosphatidylserine (didodecanoyl, n-C12:0)  (cytosol)
   Genes: g.25748.CDS.3902

37. Phosphatidylserine decarboxylase (n-C12:0), EC 4.1.1.65
   H+ + phosphatidylserine (didodecanoyl, n-C12:0) -> CO2 + phosphatidylethanolamine (didodecanoyl, n-C12:0)  (cytosol)
   Genes: g.25748.CDS.3923

38. Lysophospholipase L1 (2-acylglycerophosphotidate, n-C12:0)
   1-acyl-sn-glycerol 3-phosphate(2-) + H2O -> laurate + Glycerol 3-phosphate + H+  (cytosol)
   Genes: g.25748.CDS.1112 or g.25748.CDS.2049

39. glycerol-3-phosphate acyltransferase (C14:0), EC 2.3.1.15
   Glycerol 3-phosphate + Myristoyl-ACP (n-C14:0ACP) -> 1-tetradecanoyl-sn-glycerol 3-phosphate + acyl carrier protein  (cytosol)
   Genes: (g.25748.CDS.1544 or g.25748.CDS.1476) and (g.25748.CDS.2765 or g.25748.CDS.1988)

40. 1-tetradecanoyl-sn-glycerol 3-phosphate O-acyltransferase (n-C14:0), EC 2.3.1.51
   1-tetradecanoyl-sn-glycerol 3-phosphate + Myristoyl-ACP (n-C14:0ACP) -> acyl carrier protein + 1,2-ditetradecanoyl-sn-glycerol 3-phosphate  (cytosol)
   Genes: g.25748.CDS.703

41. Lysophospholipase L1 (2-acylglycerophosphotidate, n-C14:0)
   1-tetradecanoyl-sn-glycerol 3-phosphate + H2O -> Glycerol 3-phosphate + H+ + tetradecanoate (n-C14:0)  (cytosol)
   Genes: g.25748.CDS.1112 or g.25748.CDS.2049

42. glycerol-3-phosphate acyltransferase (C14:1), EC 2.3.1.15
   Glycerol 3-phosphate + cis-tetradec-7-enoyl-[acyl-carrier protein] (n-C14:1) -> 1-tetradec-7-enoyl-sn-glycerol 3-phosphate + acyl carrier protein  (cytosol)
   Genes: (g.25748.CDS.1988 or g.25748.CDS.2765) and (g.25748.CDS.1544 or g.25748.CDS.1476)

43. 1-tetradec-7-enoyl-sn-glycerol 3-phosphate O-acyltransferase (n-C14:1), EC 2.3.1.51
   1-tetradec-7-enoyl-sn-glycerol 3-phosphate + cis-tetradec-7-enoyl-[acyl-carrier protein] (n-C14:1) -> acyl carrier protein + 1,2-ditetradec-7-enoyl-sn-glycerol 3-phosphate  (cytosol)
   Genes: g.25748.CDS.703

44. CDP-diacylglycerol synthetase (n-C14:1), EC 2.7.7.41
   CTP + H+ + 1,2-ditetradec-7-enoyl-sn-glycerol 3-phosphate -> CDP-1,2-ditetradec-7-enoylglycerol + Diphosphate  (cytosol)
   Genes: g.25748.CDS.1451

45. Phosphatidylglycerol synthase (n-C14:1)
   CDP-1,2-ditetradec-7-enoylglycerol + Glycerol 3-phosphate -> CMP + H+ + Phosphatidylglycerophosphate (ditetradec-7-enoyl, n-C14:1)  (cytosol)
   Genes: g.25748.CDS.1494

46. Phosphatidylserine syntase (n-C14:1)
   CDP-1,2-ditetradec-7-enoylglycerol + L-serine -> CMP + H+ + phosphatidylserine (ditetradec-7-enoyl, n-C14:1)  (cytosol)
   Genes: g.25748.CDS.3902

47. Phosphatidylserine decarboxylase (n-C14:1)
   H+ + phosphatidylserine (ditetradec-7-enoyl, n-C14:1) -> CO2 + phosphatidylethanolamine (ditetradec-7-enoyl, n-C14:1)  (cytosol)
   Genes: g.25748.CDS.3923

48. Lysophospholipase L1 (2-acylglycerophosphotidate, n-C14:1)
   1-tetradec-7-enoyl-sn-glycerol 3-phosphate + H2O -> Glycerol 3-phosphate + H+ + tetradecenoate (n-C14:1)  (cytosol)
   Genes: g.25748.CDS.2049 or g.25748.CDS.1112

49. glycerol-3-phosphate acyltransferase (C16:0), EC 2.3.1.15
   Glycerol 3-phosphate + Palmitoyl-ACP (n-C16:0ACP) -> 1-hexadecanoyl-sn-glycerol 3-phosphate + acyl carrier protein  (cytosol)
   Genes: (g.25748.CDS.2765 or g.25748.CDS.1988) and (g.25748.CDS.1476 or g.25748.CDS.1544)

50. palmitoyl-1-acylglycerol-3-phosphate O-acyltransferase
   1-hexadecanoyl-sn-glycerol 3-phosphate + Palmitoyl-CoA (n-C16:0CoA) -> CoA + 1,2-dihexadecanoyl-sn-glycerol 3-phosphate  (cytosol)
   Genes: g.25748.CDS.703

51. CDP-diacylglycerol synthetase (n-C16:0), EC 2.7.7.41
   CTP + H+ + 1,2-dihexadecanoyl-sn-glycerol 3-phosphate -> CDP-1,2-dihexadecanoylglycerol + Diphosphate  (cytosol)
   Genes: g.25748.CDS.1451

52. Phosphatidylglycerol synthase (n-C16:0), EC 2.7.8.5
   CDP-1,2-dihexadecanoylglycerol + Glycerol 3-phosphate -> CMP + H+ + Phosphatidylglycerophosphate (dihexadecanoyl, n-C16:0)  (cytosol)
   Genes: g.25748.CDS.1494

53. Phosphatidylserine syntase (n-C16:0), EC 2.7.8.8
   CDP-1,2-dihexadecanoylglycerol + L-serine -> CMP + H+ + phosphatidylserine (dihexadecanoyl, n-C16:0)  (cytosol)
   Genes: g.25748.CDS.3902

54. Phosphatidylserine decarboxylase (n-C16:0), EC 4.1.1.65
   H+ + phosphatidylserine (dihexadecanoyl, n-C16:0) -> CO2 + phosphatidylethanolamine (dihexadecanoyl, n-C16:0)  (cytosol)
   Genes: g.25748.CDS.3923

55. 1-hexadecanoyl-sn-glycerol 3-phosphate O-acyltransferase (n-C16:0), EC 2.3.1.51
   1-hexadecanoyl-sn-glycerol 3-phosphate + Palmitoyl-ACP (n-C16:0ACP) -> acyl carrier protein + 1,2-dihexadecanoyl-sn-glycerol 3-phosphate  (cytosol)
   Genes: g.25748.CDS.703

56. Lysophospholipase L1 (2-acylglycerophosphotidate, n-C16:0)
   1-hexadecanoyl-sn-glycerol 3-phosphate + H2O -> Glycerol 3-phosphate + H+ + Hexadecanoate (n-C16:0)  (cytosol)
   Genes: g.25748.CDS.1112 or g.25748.CDS.2049

57. glycerol-3-phosphate acyltransferase (C16:1), EC 2.3.1.15
   Glycerol 3-phosphate + cis-hexadec-9-enoyl-[acyl-carrier protein] (n-C16:1) -> 1-hexadec-9-enoyl-sn-glycerol 3-phosphate + acyl carrier protein  (cytosol)
   Genes: (g.25748.CDS.1476 or g.25748.CDS.1544) and (g.25748.CDS.1988 or g.25748.CDS.2765)

58. 1-hexadec-7-enoyl-sn-glycerol 3-phosphate O-acyltransferase (n-C16:1), EC 2.3.1.51
   1-hexadec-9-enoyl-sn-glycerol 3-phosphate + cis-hexadec-9-enoyl-[acyl-carrier protein] (n-C16:1) -> acyl carrier protein + 1,2-dihexadec-9-enoyl-sn-glycerol 3-phosphate  (cytosol)
   Genes: g.25748.CDS.703

59. CDP-diacylglycerol synthetase (n-C16:1), EC 2.7.7.41
   CTP + H+ + 1,2-dihexadec-9-enoyl-sn-glycerol 3-phosphate -> CDP-1,2-dihexadec-9-enoylglycerol + Diphosphate  (cytosol)
   Genes: g.25748.CDS.1451

60. Phosphatidylglycerol synthase (n-C16:1), EC 2.7.8.5
   CDP-1,2-dihexadec-9-enoylglycerol + Glycerol 3-phosphate -> CMP + H+ + Phosphatidylglycerophosphate (dihexadec-9-enoyl, n-C16:1)  (cytosol)
   Genes: g.25748.CDS.1494

61. Phosphatidylserine syntase (n-C16:1), EC 2.7.8.8
   CDP-1,2-dihexadec-9-enoylglycerol + L-serine -> CMP + H+ + phosphatidylserine (dihexadec-9-enoyl, n-C16:1)  (cytosol)
   Genes: g.25748.CDS.3902

62. Phosphatidylserine decarboxylase (n-C16:1), EC 4.1.1.65
   H+ + phosphatidylserine (dihexadec-9-enoyl, n-C16:1) -> CO2 + phosphatidylethanolamine (dihexadec-9enoyl, n-C16:1)  (cytosol)
   Genes: g.25748.CDS.3923

63. Lysophospholipase L1 (2-acylglycerophosphotidate, n-C16:1)
   1-hexadec-9-enoyl-sn-glycerol 3-phosphate + H2O -> Glycerol 3-phosphate + H+ + Hexadecenoate (n-C16:1)  (cytosol)
   Genes: g.25748.CDS.2049 or g.25748.CDS.1112

64. glycerol-3-phosphate acyltransferase (C18:0), EC 2.3.1.15
   Glycerol 3-phosphate + Octadecanoyl-ACP (n-C18:0ACP) -> 1-octadecanoyl-sn-glycerol 3-phosphate + acyl carrier protein  (cytosol)
   Genes: (g.25748.CDS.1988 or g.25748.CDS.2765) and (g.25748.CDS.1544 or g.25748.CDS.1476)

65. 1-octadecanoyl-sn-glycerol 3-phosphate O-acyltransferase (n-C18:0), EC 2.3.1.51
   1-octadecanoyl-sn-glycerol 3-phosphate + Octadecanoyl-ACP (n-C18:0ACP) -> acyl carrier protein + 1,2-dioctadecanoyl-sn-glycerol 3-phosphate  (cytosol)
   Genes: g.25748.CDS.703

66. Lysophospholipase L1 (2-acylglycerophosphotidate, n-C18:0)
   1-octadecanoyl-sn-glycerol 3-phosphate + H2O -> Glycerol 3-phosphate + H+ + octadecanoate (n-C18:0)  (cytosol)
   Genes: g.25748.CDS.1112 or g.25748.CDS.2049

67. glycerol-3-phosphate acyltransferase (C18:1), EC 2.3.1.15
   Glycerol 3-phosphate + cis-octadec-11-enoyl-[acyl-carrier protein] (n-C18:1) -> 1-octadec-11-enoyl-sn-glycerol 3-phosphate + acyl carrier protein  (cytosol)
   Genes: (g.25748.CDS.2765 or g.25748.CDS.1988) and (g.25748.CDS.1476 or g.25748.CDS.1544)

68. 1-octadec-7-enoyl-sn-glycerol 3-phosphate O-acyltransferase (n-C18:1), EC 2.3.1.51
   1-octadec-11-enoyl-sn-glycerol 3-phosphate + cis-octadec-11-enoyl-[acyl-carrier protein] (n-C18:1) -> acyl carrier protein + 1,2-dioctadec-11-enoyl-sn-glycerol 3-phosphate  (cytosol)
   Genes: g.25748.CDS.703

69. CDP-diacylglycerol synthetase (n-C18:1), EC 2.7.7.41
   CTP + H+ + 1,2-dioctadec-11-enoyl-sn-glycerol 3-phosphate -> CDP-1,2-dioctadec-11-enoylglycerol + Diphosphate  (cytosol)
   Genes: g.25748.CDS.1451

70. Phosphatidylglycerol synthase (n-C18:1), EC 2.7.8.5
   CDP-1,2-dioctadec-11-enoylglycerol + Glycerol 3-phosphate -> CMP + H+ + Phosphatidylglycerophosphate (dioctadec-11-enoyl, n-C18:1)  (cytosol)
   Genes: g.25748.CDS.1494

71. Phosphatidylserine syntase (n-C18:1), EC 2.7.8.8
   CDP-1,2-dioctadec-11-enoylglycerol + L-serine -> CMP + H+ + phosphatidylserine (dioctadec-11-enoyl, n-C18:1)  (cytosol)
   Genes: g.25748.CDS.3902

72. Phosphatidylserine decarboxylase (n-C18:1), EC 4.1.1.65
   H+ + phosphatidylserine (dioctadec-11-enoyl, n-C18:1) -> CO2 + phosphatidylethanolamine (dioctadec-11-enoyl, n-C18:1)  (cytosol)
   Genes: g.25748.CDS.3923

73. Lysophospholipase L1 (2-acylglycerophosphotidate, n-C18:1)
   1-octadec-11-enoyl-sn-glycerol 3-phosphate + H2O -> Glycerol 3-phosphate + H+ + octadecenoate (n-C18:1)  (cytosol)
   Genes: g.25748.CDS.2049 or g.25748.CDS.1112

74. anteisopentadecanoyl-glycerol-3-phosphate O-acyltransferase
   fa4coa,Anteiso-C15:0 CoA Anteisopentadecanoyl-CoA + Glycerol 3-phosphate + H+ -> 1-anteisopentadecanoyl-sn-glycerol 3-phosphate (12-methyl-tetradecanoyl, anteiso-C15) + CoA  (cytosol)
   Genes: (g.25748.CDS.1544 or g.25748.CDS.1476) and (g.25748.CDS.2765 or g.25748.CDS.1988)

75. anteisopentadecanoyl-1-acylglycerol-3-phosphate O-acyltransferase
   1-anteisopentadecanoyl-sn-glycerol 3-phosphate (12-methyl-tetradecanoyl, anteiso-C15) + fa4coa,Anteiso-C15:0 CoA Anteisopentadecanoyl-CoA -> CoA + H+ + 1,2-dianteisopentadecanoyl-sn-glycerol 3-phosphate (12-methyl-tetradecanoyl, anteiso-C15)  (cytosol)
   Genes: g.25748.CDS.703

76. anteisopentadecanoyl-phosphatidate cytidylyltransferase
   CTP + H+ + 1,2-dianteisopentadecanoyl-sn-glycerol 3-phosphate (12-methyl-tetradecanoyl, anteiso-C15) -> CDP-1,2-dianteisopentadecanoylglycerol (12-methyl-tetradecanoyl, anteiso-C15) + Diphosphate  (cytosol)
   Genes: g.25748.CDS.1451

77. anteisopentadecanoyl-CDPdiacylglycerolsn-glycerol-3-phosphate 3-phosphatidyltransferase
   CDP-1,2-dianteisopentadecanoylglycerol (12-methyl-tetradecanoyl, anteiso-C15) + Glycerol 3-phosphate -> CMP + H+ + Phosphatidylglycerophosphate (12-methyl-tetradecanoyl, anteiso-C15)  (cytosol)
   Genes: g.25748.CDS.1494

78. anteisopentadecanoyl-CDPdiacylglycerol-serine O-phosphatidyltransferase
   CDP-1,2-dianteisopentadecanoylglycerol (12-methyl-tetradecanoyl, anteiso-C15) + L-serine -> CMP + H+ + Phosphatidylserine (12-methyl-tetradecanoyl, anteiso-C15)  (cytosol)
   Genes: g.25748.CDS.3902

79. anteisopentadecanoyl-phosphatidylserine decarboxylase
   H+ + Phosphatidylserine (12-methyl-tetradecanoyl, anteiso-C15) -> CO2 + Phosphatidylethanolamine (12-methyl-tetradecanoyl, anteiso-C15)  (cytosol)
   Genes: g.25748.CDS.3923

80. anteisoheptadecanoyl-glycerol-3-phosphate O-acyltransferase
   fa12coa,Anteiso-C17:0 CoA Anteisoheptadecanoyl-CoA + Glycerol 3-phosphate -> 1-anteisoheptadecanoyl-sn-glycerol 3-phosphate (14-methyl-hexadecanoyl, anteiso-C17) + CoA  (cytosol)
   Genes: (g.25748.CDS.1988 or g.25748.CDS.2765) and (g.25748.CDS.1544 or g.25748.CDS.1476)

81. anteisoheptadecanoyl-1-acylglycerol-3-phosphate O-acyltransferase
   1-anteisoheptadecanoyl-sn-glycerol 3-phosphate (14-methyl-hexadecanoyl, anteiso-C17) + fa12coa,Anteiso-C17:0 CoA Anteisoheptadecanoyl-CoA -> CoA + 1,2-dianteisoheptadecanoyl-sn-glycerol 3-phosphate (14-methyl-hexadecanoyl, anteiso-C17)  (cytosol)
   Genes: g.25748.CDS.703

82. anteisoheptadecanoyl-phosphatidate cytidylyltransferase
   CTP + H+ + 1,2-dianteisoheptadecanoyl-sn-glycerol 3-phosphate (14-methyl-hexadecanoyl, anteiso-C17) -> CDP-1,2-dianteisoheptadecanoylglycerol (14-methyl-hexadecanoyl, anteiso-C17) + Diphosphate  (cytosol)
   Genes: g.25748.CDS.1451

83. anteisoheptadecanoyl-CDPdiacylglycerolsn-glycerol-3-phosphate 3-phosphatidyltransferase
   CDP-1,2-dianteisoheptadecanoylglycerol (14-methyl-hexadecanoyl, anteiso-C17) + Glycerol 3-phosphate -> CMP + H+ + Phosphatidylglycerophosphate (14-methyl-hexadecanoyl, anteiso-C17)  (cytosol)
   Genes: g.25748.CDS.1494

84. anteisoheptadecanoyl-Phosphatidylglycerophosphate phosphohydrolase
   H2O + Phosphatidylglycerophosphate (14-methyl-hexadecanoyl, anteiso-C17) -> Phosphatidylglycerol (14-methyl-hexadecanoyl, anteiso-C17) + phosphate  (cytosol)
   Genes: unknown gene

85. anteisoheptadecanoyl-CDPdiacylglycerol-serine O-phosphatidyltransferase
   CDP-1,2-dianteisoheptadecanoylglycerol (14-methyl-hexadecanoyl, anteiso-C17) + L-serine -> CMP + H+ + Phosphatidylserine (14-methyl-hexadecanoyl, anteiso-C17)  (cytosol)
   Genes: g.25748.CDS.3902

86. anteisoheptadecanoyl-phosphatidylserine decarboxylase
   H+ + Phosphatidylserine (14-methyl-hexadecanoyl, anteiso-C17) -> CO2 + Phosphatidylethanolamine (14-methyl-hexadecanoyl, anteiso-C17)  (cytosol)
   Genes: g.25748.CDS.3923

87. anteisoheptadecanoyl-phosphatidic acid phosphatase
   H2O + 1,2-dianteisoheptadecanoyl-sn-glycerol 3-phosphate (14-methyl-hexadecanoyl, anteiso-C17) -> 1,2-Dianteisoheptadecanoyl-sn-glycerol + phosphate  (cytosol)

88. anteisoheptadecanoyl-UDP-glucosyltransferase (monoglucosyl)
   1,2-Dianteisoheptadecanoyl-sn-glycerol + UDPglucose <-> H+ + Monoglucosyl-1,2 dianteisoheptadecanoylglycerol + UDP  (cytosol)
   Genes: unknown gene

89. anteisoheptadecanoyl-UDP-glucosyltransferase (diglucosyl)
   Monoglucosyl-1,2 dianteisoheptadecanoylglycerol + UDPglucose <-> Diglucosyl-1,2 dianteisoheptadecanoylglycerol + H+ + UDP  (cytosol)
   Genes: unknown gene

90. anteisoheptadecanoyl-Diacylglycerol kinase
   1,2-Dianteisoheptadecanoyl-sn-glycerol + ATP -> ADP + H+ + 1,2-dianteisoheptadecanoyl-sn-glycerol 3-phosphate (14-methyl-hexadecanoyl, anteiso-C17)  (cytosol)
   Genes: g.25748.CDS.419

91. isotetradecanoyl-glycerol-3-phosphate O-acyltransferase
   Glycerol 3-phosphate + H+ + fa1coa,Iso-C14:0 CoA Isotetradecanoyl-CoA -> 1-isotetradecanoyl-sn-glycerol 3-phosphate (12-methyl-tridecanoyl, iso-C14) + CoA  (cytosol)
   Genes: (g.25748.CDS.1476 or g.25748.CDS.1544) and (g.25748.CDS.1988 or g.25748.CDS.2765)